MetaCyc:flavin biosynthesis I (bacteria and plants) in an organism or community that the file does not name
Subsystem of Model Exported from COBRA Toolbox (emilpaulitz/PCM), a genome-scale metabolic model of an organism or community that the file does not name. It holds 7 reactions and 4 genes.

1. riboflavin synthase; 2.5.1.9
   2 6,7-Dimethyl-8-(D-ribityl)lumazine → Riboflavin + 5-Amino-6-(1-D-ribitylamino)uracil  (chloroplast)
   Genes: ATAre_6_2G20460

2. 5-amino-6-(5-phospho-D-ribitylamino)uracil phosphohydrolase (reversible), EC 3.1.3.104
   Orthophosphate + 2 H+, proton + 5-Amino-6-(1-D-ribitylamino)uracil → H2O, water + 5-Amino-6-(5'-phospho-D-ribitylamino)uracil  (chloroplast)
   Genes: ATAre_6_4G18720

3. GTP 7,8-8,9-dihydrolase (diphosphate-forming), EC 3.5.4.25
   4 H2O, water + Guanosine triphosphate → 2 Orthophosphate + Formate + H+, proton + 2,5-Diamino-6-(5-phospho-D-ribosylamino)pyrimidin-4(3H)-one  (chloroplast)
   Genes: ATAre_6_5G62260

4. GTP 7,8-8,9-dihydrolase (diphosphate-forming) (reversible), EC 3.5.4.25
   2 Orthophosphate + Formate + H+, proton + 2,5-Diamino-6-(5-phospho-D-ribosylamino)pyrimidin-4(3H)-one → 4 H2O, water + Guanosine triphosphate  (chloroplast)
   Genes: ATAre_6_5G62260

5. diaminohydroxyphosphoribosylaminopyrimidine deaminase; 3.5.4.26
   H2O, water + H+, proton + 2,5-Diamino-6-(5-phospho-D-ribosylamino)pyrimidin-4(3H)-one → 5-Amino-6-(5'-phosphoribosylamino)uracil + Ammonia  (chloroplast)
   Genes: ATAre_6_4G27950

6. aminodioxyphosphoribosylaminopyrimidine reductase; 1.1.1.193
   NADPH + H+, proton + 5-Amino-6-(5'-phosphoribosylamino)uracil → NADP+ + 5-Amino-6-(5'-phospho-D-ribitylamino)uracil  (chloroplast)
   Genes: ATAre_6_4G27950

7. 5-amino-6-(5-phospho-D-ribitylamino)uracil phosphohydrolase, EC 3.1.3.104
   H2O, water + 5-Amino-6-(5'-phospho-D-ribitylamino)uracil → Orthophosphate + 2 H+, proton + 5-Amino-6-(1-D-ribitylamino)uracil  (chloroplast)
   Genes: ATAre_6_4G18720

Genes: ATAre_6_2G20460, ATAre_6_5G62260, ATAre_6_4G27950, ATAre_6_4G18720